E. coli iJR904 (bioasp/meneco-pp): Citric Acid Cycle
Organism: an organism or community that the file does not name
9 reactions.
The model file names no subsystems; reactions are grouped by the subsystem or pathway that their identifiers have in BiGG, VMH, KEGG or MetaCyc, so a group may be only a fragment of its pathway.

1. Citrate synthase, EC 2.3.3.1, 2.3.3.16, 2.3.3.3
   Acetyl-CoA + H2O + Oxaloacetate → H+ + Citrate + CoA  (cytosol)

2. Aconitase (half-reaction A, Citrate hydro-lyase), EC 4.2.1.3
   Citrate ⇌ H2O + acon-C  (cytosol)

3. Aconitase (half-reaction B, Isocitrate hydro-lyase), EC 4.2.1.3
   acon-C + H2O ⇌ Isocitrate  (cytosol)

4. Isocitrate dehydrogenase (NADP), EC 1.1.1.42
   Isocitrate + NADP+ ⇌ CO2 + 2-Oxoglutarate + NADPH  (cytosol)

5. 2-Oxogluterate dehydrogenase, EC 1.2.1.52, 1.2.4.2, 1.8.1.4
   2-Oxoglutarate + CoA + NAD+ → CO2 + Succinyl-CoA + NADH  (cytosol)

6. Succinyl-CoA synthetase (ADP-forming), EC 6.2.1.5
   ATP C10H12N5O13P3 + CoA + Succinate ⇌ ADP C10H12N5O10P2 + Succinyl-CoA + Phosphate  (cytosol)

7. Fumarate reductase
   Fumarate + Menaquinol 8 → Succinate + Menaquinone 8  (cytosol)

8. Fumarate reductase, EC 1.3.99.1
   2-Demethylmenaquinol 8 + Fumarate → Succinate + 2-Demethylmenaquinone 8  (cytosol)

9. Fumarase, EC 4.2.1.2
   Fumarate + H2O ⇌ mal-L  (cytosol)